Sulfur metabolism in an organism or community that the file does not name
Subsystem of SRR9274903.asm1 (Gibbons-Lab/2021_microbiome_course_data), a genome-scale metabolic model of an organism or community that the file does not name. It holds 5 reactions and 3 genes.
The model file names no subsystems; reactions are grouped by the subsystem or pathway that their identifiers have in BiGG, VMH, KEGG or MetaCyc, so a group may be only a fragment of its pathway.

1. Adenosine 5'-phosphosulfate reductase;, EC 1.8.4.10
   Adenosine 5'-phosphosulfate + Reduced thioredoxin => AMP + 2 H+ + Sulfite + Oxidized thioredoxin  (cytosol)
   Genes: k141_331_120 or k141_623_85

2. FMNH2 dependent monooxygenase
   Reduced FMN + O2 + Taurine => Aminoacetaldehyde + FMN C17H19N4O9P + H2O + H+ + Sulfite  (cytosol)

3. Aminoacetaldehyde oxidation
   Aminoacetaldehyde + H2O + Nicotinamide adenine dinucleotide <=> Glycine + 2 H+ + Nicotinamide adenine dinucleotide - reduced  (cytosol)

4. Metanesulfonate reductase  NADPH2, EC 1.8.2.2
   Methanethiol + 3 H2O + 3 Nicotinamide adenine dinucleotide phosphate <=> 4 H+ + Methanesulfonate + 3 Nicotinamide adenine dinucleotide phosphate - reduced  (cytosol)

5. Sulfite reductase (menaquinol) periplasmic
   2 H+ [periplasm] + 3 Menaquinol 8 [cytosol] + Sulfite [periplasm] => 3 H2O [periplasm] + Hydrogen sulfide [periplasm] + 3 Menaquinone 8 [cytosol]
   Genes: k141_540_35